One subsystem of Sulfadiazine-degrading microbial community (Dengtongchu/Community_gsmm), a genome-scale metabolic model of an organism or community that the file does not name: 19 reactions and 13 genes.
The model file names no subsystems; reactions are grouped by the subsystem or pathway that their identifiers have in BiGG, VMH, KEGG or MetaCyc, so a group may be only a fragment of its pathway.

reaction | equation | compartment | EC | gene rule | PMID
Beta-glucosidase | Cellobiose + H2O <-> 2 D-Glucose | cytosol | 3.2.1.21, 3.2.1.74 | G_XPP26187_1 [XPP26187_1_Leucobacter_sp__isolate_H4] | -
Maltose 6  phosphate glucosidase | H2O + Maltose 6'-phosphate <-> D-Glucose 6-phosphate + D-Glucose | cytosol | 3.2.1.122 | - | -
Maltodextrin glucosidase (maltotriose) | H2O + Maltotriose -> D-Glucose + Maltose | cytosol | 3.2.1.20 | - | -
Beta glucosidase  cellobiose | Cellobiose + H2O -> 2 D-Glucose | extracellular environment | 3.2.1.21, 3.2.1.74 | G_XPB94299_1 [XPB94299_1_Nocardioides_sp__T5] | -
Maltose 6  phosphate glucosidase | H2O + Maltose 6'-phosphate <-> D-Glucose 6-phosphate + D-Glucose | cytosol | 3.2.1.122 | - | -
Maltodextrin glucosidase (maltotriose) | H2O + Maltotriose -> D-Glucose + Maltose | cytosol | 3.2.1.20 | G_XPB94852_1 [XPB94852_1_Nocardioides_sp__T5] or G_XPB95162_1 [XPB95162_1_Nocardioides_sp__T5] | -
Amylomaltase (maltotriose) | Maltose + Maltotriose -> D-Glucose + Maltotetraose | cytosol | 2.4.1.25 | G_XPB94150_1 [XPB94150_1_Nocardioides_sp__T5] | -
Amylomaltase (maltotetraose) | Maltose + Maltotetraose -> D-Glucose + Maltopentaose | cytosol | 2.4.1.25 | G_XPB94150_1 [XPB94150_1_Nocardioides_sp__T5] | -
Amylomaltase (maltopentaose) | Maltose + Maltopentaose -> D-Glucose + Maltohexaose | cytosol | 2.4.1.25 | G_XPB94150_1 [XPB94150_1_Nocardioides_sp__T5] | -
Alpha glucosidase | H2O + Maltose -> 2 D-Glucose | cytosol | 3.2.1.20 | G_XPB93931_1 [XPB93931_1_Nocardioides_sp__T5] or G_XPB94852_1 [XPB94852_1_Nocardioides_sp__T5] | -
Maltose trehalose isomerase | Trehalose <-> Maltose | cytosol | 5.4.99.16 | G_XPB92797_1 [XPB92797_1_Nocardioides_sp__T5] or G_XPB96649_1 [XPB96649_1_Nocardioides_sp__T5] | -
Sucrose-phosphate phosphatase | H2O + Sucrose 6-phosphate -> Phosphate + Sucrose | cytosol | 3.1.3.24 | - | -
Trehalose-6-phosphate hydrolase | H2O + Alpha,alpha'-Trehalose 6-phosphate -> D-Glucose 6-phosphate + D-Glucose | cytosol | 3.2.1.122, 3.2.1.93 | G_XPB94852_1 [XPB94852_1_Nocardioides_sp__T5] | -
Trehalose-phosphatase | H2O + Alpha,alpha'-Trehalose 6-phosphate -> Phosphate + Trehalose | cytosol | 3.1.3.12 | G_XPB94815_1 [XPB94815_1_Nocardioides_sp__T5] or G_XPB95177_1 [XPB95177_1_Nocardioides_sp__T5] | -
Alpha,alpha-trehalase | H2O + Trehalose -> 2 D-Glucose | cytosol | 3.2.1.28 | - | -
ADPglucose diphosphatase | ADPglucose + H2O -> AMP + D-Glucose 1-phosphate + 2 H+ | cytosol | 3.6.1.13, 3.6.1.21, 3.6.1.9 | - | -
Glucose-1-phosphate adenylyltransferase | ATP + D-Glucose 1-phosphate + H+ -> ADPglucose + Diphosphate | cytosol | 2.7.7.27 | G_XPP27508_1 [XPP27508_1_Leucobacter_sp__isolate_H4] | -
ADPglucose diphosphatase | ADPglucose + H2O -> AMP + D-Glucose 1-phosphate + 2 H+ | cytosol | 3.6.1.13, 3.6.1.21, 3.6.1.9 | - | -
Glucose-1-phosphate adenylyltransferase | ATP + D-Glucose 1-phosphate + H+ -> ADPglucose + Diphosphate | cytosol | 2.7.7.27 | G_XPB93012_1 [XPB93012_1_Nocardioides_sp__T5] or G_XPB96473_1 [XPB96473_1_Nocardioides_sp__T5] | -

Genes: G_XPP26187_1, G_XPP27508_1, G_XPB94150_1, G_XPB94299_1, G_XPB93012_1, G_XPB96473_1, G_XPB93931_1, G_XPB94852_1, G_XPB95162_1, G_XPB92797_1, G_XPB96649_1, G_XPB94815_1, G_XPB95177_1

Subsystem: Starch and sucrose metabolism